Path2Models BMID000000142158: Glycine, serine and threonine metabolism
Organism: Meiothermus ruber (strain ATCC 35948 / DSM 1279 / VKM B-1258 / 21)
23 reactions and 24 genes.
The model assigns no subsystems; reactions are grouped by the KEGG pathway of their KEGG reaction, so a group may be only a fragment of its pathway. Arrows are two-way because the pipeline did not curate directions.

1. aminoacetone:oxygen oxidoreductase(deaminating) (MNXR314_i), EC 1.4.3.21, 1.4.3.4
   NH4(+) + hydrogen peroxide + methylglyoxal <=> ammonioacetone + H2O + dioxygen  (intracellular)
   KEGG R02529

2. sarcosine:oxygen oxidoreductase (demethylating) (MNXR4772_i), EC 1.5.3.1
   H2O + sarcosine + dioxygen <=> hydrogen peroxide + glycine + formaldehyde  (intracellular)
   Genes: MetaCyc_GI6U_2755_MONOMER
   KEGG R00610

3. L-threonine acetaldehyde-lyase (glycine-forming) (MNXR5055_i), EC 4.1.2.48, 4.1.2.5
   glycine + acetaldehyde <=> L-threonine zwitterion  (intracellular)
   Genes: MetaCyc_GI6U_3097_MONOMER
   KEGG R00751

4. L-threonine:NAD+ oxidoreductase (MNXR5057_i), EC 1.1.1.103
   2 H(+) + NADH(2-) + L-2-amino-3-oxobutanoate <=> L-threonine zwitterion + NAD(+)  (intracellular)
   Genes: MetaCyc_GI6U_1810_MONOMER
   KEGG R01465

5. p-cumic alcohol:NAD+ oxidoreductase (MNXR946_i), EC 1.2.1.3, 1.2.1.8
   H2O + betaine aldehyde + NAD(+) <=> 2 H(+) + NADH(2-) + betaine  (intracellular)
   Genes: MetaCyc_GI6U_1364_MONOMER
   KEGG R02565

6. 3-Phospho-D-glycerate:NAD+ 2-oxidoreductase (MNXR4184_i), EC 1.1.1.95
   H(+) + NADH(2-) + 3-phospho-hydroxypyruvate <=> 3-phospho-D-glycerate + NAD(+)  (intracellular)
   Genes: MetaCyc_GI6U_174_MONOMER
   KEGG R01513

7. 2-Phospho-D-glycerate 2,3-phosphomutase (MNXR4195_i), EC 5.4.2.1, 5.4.2.4
   3-phospho-D-glycerate <=> 2-phospho-D-glycerate  (intracellular)
   Genes: MetaCyc_GI6U_74_MONOMER or MetaCyc_GI6U_236_MONOMER or MetaCyc_GI6U_2957_MONOMER or MetaCyc_GI6U_475_MONOMER
   KEGG R01518

8. ATP:(R)-glycerate 2-phosphotransferase (MNXR2757_i), EC 2.7.1.165, 2.7.1.31
   H(+) + 2-phospho-D-glycerate + ADP <=> D-glycerate + ATP  (intracellular)
   Genes: MetaCyc_GI6U_1045_MONOMER
   KEGG R08572

9. D-Glycerate:NADP+ 2-oxidoreductase (MNXR3016_i), EC 1.1.1.79, 1.1.1.81, 1.1.1.92
   H(+) + 3-hydroxypyruvate + NADPH <=> D-glycerate + NADP(+)  (intracellular)
   Genes: MetaCyc_GI6U_2804_MONOMER or MetaCyc_GI6U_2806_MONOMER
   KEGG R01392

10. D-Glycerate:NAD+ 2-oxidoreductase (MNXR2769_i), EC 1.1.1.26, 1.1.1.29, 1.1.1.79, 1.1.1.81
   H(+) + NADH(2-) + 3-hydroxypyruvate <=> D-glycerate + NAD(+)  (intracellular)
   KEGG R01388

11. L-homoserine:NADP+ oxidoreductase (MNXR3045_i), EC 1.1.1.3
   H(+) + L-aspartate 4-semialdehyde + NADPH <=> L-homoserine zwitterion + NADP(+)  (intracellular)
   Genes: MetaCyc_GI6U_2445_MONOMER
   KEGG R01775

12. ATP:L-homoserine O-phosphotransferase (MNXR3047_i), EC 2.7.1.39
   H(+) + O-phosphonato-L-homoserine(2-) + ADP <=> ATP + L-homoserine zwitterion  (intracellular)
   Genes: MetaCyc_GI6U_2094_MONOMER
   KEGG R01771

13. L-Aspartate-4-semialdehyde:NADP+ oxidoreductase (phosphorylating) (MNXR832_i), EC 1.2.1.11
   H(+) + 4-phosphonato-L-aspartic acid(2-) + NADPH <=> L-aspartate 4-semialdehyde + NADP(+) + phosphate  (intracellular)
   Genes: MetaCyc_GI6U_1681_MONOMER
   KEGG R02291

14. O-phospho-L-homoserine phosphate-lyase (adding water;L-threonine-forming) (MNXR5064_i), EC 4.2.3.1, 4.2.99.2
   O-phosphonato-L-homoserine(2-) + H2O <=> L-threonine zwitterion + phosphate  (intracellular)
   Genes: MetaCyc_GI6U_2447_MONOMER
   KEGG R01466

15. L-threonine ammonia-lyase (2-oxobutanoate-forming) (MNXR5058_i), EC 4.3.1.19
   NH4(+) + 2-oxobutanoate <=> L-threonine zwitterion  (intracellular)
   Genes: MetaCyc_GI6U_2760_MONOMER
   KEGG R00996

16. L-Serine:glyoxylate aminotransferase (MNXR5465_i), EC 2.6.1.45
   L-serine + glyoxylate <=> glycine + 3-hydroxypyruvate  (intracellular)
   Genes: MetaCyc_GI6U_175_MONOMER
   KEGG R00588

17. 5,10-Methylenetetrahydrofolate:glycine hydroxymethyltransferase (MNXR2619_i), EC 2.1.2.1
   (6R)-5,10-methylenetetrahydrofolate + H2O + glycine <=> L-serine + (6S)-5,6,7,8-tetrahydrofolate  (intracellular)
   Genes: MetaCyc_GI6U_2961_MONOMER
   KEGG R00945

18. L-serine hydro-lyase [adding 1-C-(indol-3-yl)glycerol 3-phosphate; L-tryptophan and glyceraldehyde-3-phosphate-forming] (MNXR5139_i), EC 4.2.1.20
   H2O + D-glyceraldehyde 3-phosphate + L-tryptophan zwitterion <=> L-serine + (1S,2R)-1-C-(indol-3-yl)glycerol 3-phosphate(2-)  (intracellular)
   Genes: MetaCyc_GI6U_1547_MONOMER or MetaCyc_GI6U_1548_MONOMER
   KEGG R02722

19. O-phospho-L-serine phosphohydrolase (MNXR4486_i), EC 3.1.3.2, 3.1.3.26, 3.1.3.3, 3.1.3.8
   H2O + O-phospho-L-serine <=> L-serine + phosphate  (intracellular)
   KEGG R00582

20. Acetyl-CoA:glycine C-acetyltransferase (MNXR2743_i), EC 2.3.1.29, 2.3.1.37
   H(+) + CoA + L-2-amino-3-oxobutanoate <=> acetyl-CoA(4-) + glycine  (intracellular)
   Genes: MetaCyc_GI6U_1809_MONOMER
   KEGG R00371

21. choline:acceptor 1-oxidoreductase (MNXR56289_i), EC 1.1.99.1
   choline + an oxidized electron acceptor <=> AH2 + betaine aldehyde  (intracellular)
   Genes: MetaCyc_GI6U_322_MONOMER
   KEGG R01025

22. 3-Phosphoserine:2-oxoglutarate aminotransferase (MNXR32268_i), EC 2.6.1.52
   2-oxoglutarate + O-phospho-L-serine <=> 3-phospho-hydroxypyruvate + L-glutamate  (intracellular)
   KEGG R04173

23. ATP:L-aspartate 4-phosphotransferase (MNXR861_i), EC 2.7.2.4
   ATP + L-aspartate(1-) <=> 4-phosphonato-L-aspartic acid(2-) + ADP  (intracellular)
   Genes: MetaCyc_GI6U_998_MONOMER
   KEGG R00480

Genes: MetaCyc_GI6U_1547_MONOMER, MetaCyc_GI6U_1548_MONOMER, MetaCyc_GI6U_2094_MONOMER, MetaCyc_GI6U_1810_MONOMER, MetaCyc_GI6U_3097_MONOMER, MetaCyc_GI6U_175_MONOMER, MetaCyc_GI6U_2447_MONOMER, MetaCyc_GI6U_2445_MONOMER, MetaCyc_GI6U_1364_MONOMER, MetaCyc_GI6U_1045_MONOMER, MetaCyc_GI6U_74_MONOMER, MetaCyc_GI6U_236_MONOMER, MetaCyc_GI6U_2957_MONOMER, MetaCyc_GI6U_475_MONOMER, MetaCyc_GI6U_2961_MONOMER, MetaCyc_GI6U_1809_MONOMER, MetaCyc_GI6U_322_MONOMER, MetaCyc_GI6U_1681_MONOMER, MetaCyc_GI6U_2804_MONOMER, MetaCyc_GI6U_2806_MONOMER, MetaCyc_GI6U_174_MONOMER, MetaCyc_GI6U_2755_MONOMER, MetaCyc_GI6U_998_MONOMER, MetaCyc_GI6U_2760_MONOMER